EXTRACELLULAR EXCHANGE in an organism or community that the file does not name
Subsystem of reduced_model_S37 (LewisLabUCSD/iCHO3K), a genome-scale metabolic model of an organism or community that the file does not name. It holds 243 reactions.

Boundary reactions, extracellular space, both ways: cholesteryl docosahexanoate, cholesterol-ester (22:6, delta 4,7,10,13,16,19); 11-deoxycortisol; 11-deoxycorticosterone; 17alpha-hydroxypregnenolone; 1-alpha,25-dihydroxyvitamin d3; 3-Hydroxydecanedioic acid; 7-ketolithocholate; 5alpha-pregnane-3,20-dione; 2-methoxyestrone; 2-methoxyestradiol-17beta; chenodeoxycholic acid-3glucuronide, cdca-3g; 17alpha-hydroxypregnenolone sulfate; 11-Dehydro-thromboxane B2; 5alpha-androstane-3alpha,17beta-diol; allopregnanolone; 7,8-dihydrobiopterin; 5,15-dihete; deoxycholic acid-24glucuronide, cda-24g; dopamine-3-o-glucuronide; dopamine-4-o-glucuronide; 16alpha-hydroxydehydroepiandrosterone; 5-s-cysteinylglycine dopa; glutarate; ldl (low-density lipoprotein); ldl-remnant (low-density lipoprotein); homovanillate; lithocholic acid-24glucuronide, cdca-24g; lithocholic acid-3glucuronide, cdca-3g; n-acetylneuraminate; n-acetylneuraminosyl-d-galactosyl-n-acetyl-d-galactosaminyl-(n-acetylneuraminosyl)-d-galactosyl-d-glucosylceramide dianion; gd2; gm1b; keto-phenylpyruvate; pregnenolone; 5beta-cholestane-3alpha,7alpha,26-triol; 10-formyltetrahydrofolate; 10-formyltetrahydrofolate-[glu](7); 1 methylnicotinamide c7h9n2o; 2 hydroxybutyrate c4h7o3; 2-hydroxyphenylacetate; 3,4-dihydroxyphenylethyleneglycol; 3,4-dihydroxy-l-phenylalanine; L-Dopa; 3',5'-cyclic gmp; 4-aminobutanoate; 4-aminobutanal; 4hdebrisoquine c; trans 4 hydroxy l proline c5h9no3; 4-methylpentanal; 4mtolbutamide c; 5alpha-dihydrotestosterone glucuronide; 5-formyltetrahydrofolate; 5-methyltetrahydrofolate; heptaglutamyl folate (dhf); heptaglutamyl folate (thf); Acetone; n-acetyl-d-glucosamine; adp c10h12n5o10p2; 1-alkyl 2-lysoglycerol 3-phosphocholine; beta-alanine; d-alanyl-d-alanine; aldstrn c; androsterone glucuronide; antipyrene c; aquacob(iii)alamin; l-arabinose; l-argininium(1+); d-aspartate(1-); (r)-3-hydroxybutanoate; bilirubin beta-diglucuronide; biocyt c; biotin; beta-tocopherol; (5z,9e,14z)-(8xi,11r,12s)-11,12-epoxy-8-hydroxyicosa-5,9,14-trienoate; camp c10h11n5o6p; alloxan; alpha-Cehc; gama-carboxyethyl-hydroxychroman; hypothiocyanite; hypochlorous acid; alpha-cehc-glucuronide; gama-cehc-glucuronide; chloride; cmp c9h12n3o8p; carbon monoxide; coumarin; 2h-1-benzopyran-2-one; coproporphyrinogen i; creatine cytosol; cervonic acid, c22:6 n-3; chondroitin sulfate e (galnac4,6dis-glca) proteoglycan; hydrogen cyanide; deoxycholate; debrisoquine c; dgmp c10h12n5o7p; dgtp c10h12n5o13p3; 3alpha,7alpha-dihydroxy-5beta-cholestanate; 7,8-dihydrofolate; digalactosylceramidesulfate; dmantipyrine c; 2,6 dimethylheptanoyl carnitine; ebastine c; hydroxylated ebastine; 17beta-estradiol 3-glucosiduronic acid; 16-glucuronide-estriol; estrone 3-glucosiduronic acid; ethanol; fmn c17h19n4o9p; iv3-a-neuac,iii3-a-fuc-nlc4cer; iv3-a-neu5ac,iii4-a-fuc-lc4cer; (gal)4 (glc)1 (glcnac)3 (lfuc)3 (cer)1 (13 - 14); gal-glcnac-gal globoside; (gal)4 (glc)1 (glcnac)2 (lfuc)1 (cer)1 (14); galactitol; d-glucosamine; d-glucuronate; gamma-glutamyl-beta-cyanoalanine; glycine betaine; (s)-glycerate; glycylglycine c4h8n2o3; glycylleucine; glycylproline; glycylsarcosine; gq1balpha; oxidized glutathione; gtp c10h12n5o14p3; guanine; apoa1; chitobiose; 3-keto-beta-d-galactose; lactose-6p; galactosylglycerol; 3-ketolactose; uroporphyrinogen i(8-); gamma-glutamyl-3-aminopropiononitrile; gm4-pool; gm2-pool; gm1-pool; lithocholate; prostaglandin a2; prostaglandin e3; umbelliferone; 7-hydroxy-2h-1-benzopyran-2-one; l-histidine; hypoxanthine; iodide; l-iduronate; idp c10h11n4o11p2; l-isoleucine; imp c10h11n4o8p; indole 3 acetate c10h8no2; keratan sulfate i; (r)-lactate.
Boundary reactions, extracellular space, both ways: lactose c12h22o11; l-cystine; leukotriene b4(1-); leukotriene c4 er; leucylleucine; limnen c; l-kynurenine; Linoleic Acid; maltopentaose; d-mannose; l-methionine; n-acetyl-beta-d-glucosaminyl-1,2-alpha-d-mannosyl-1,3-(n-acetyl-beta-d-glucosaminyl-1,2-alpha-d-mannosyl-1,6)-(n-acetyl-beta-d-glucosaminyl-1,4)-beta-d-mannosyl-1,4-n-acetyl-beta-d-glucosaminyl-r; nicotinamide; naphthalene; o2; 9-o-acetylated gd3; 9-o-acetylated gt3; hydroxide ion ho; naphthalene epoxide; oxalate; 1-alkyl 2-acteylglycerol 3-phosphocholine; peptidyl-l-lysine; perillyl alcohol; phytanic acid; l-prolinylglycine; prostaglandin-b1; 5-phospho-alpha-d-ribose 1-diphosphate; ubiquinol-10; all-trans-retinol; retinoate; d-ribose; riboflavin c17h20n4o6; pa6; (s)-3-sulfonatolactate(2-); triglyceride; d-tagatose; taurodeoxycholate; thiamin monophosphate; thiamin triphosphate c12h16n4o10p3s; l-threonine; thymine c5h6n2o2; l-thyroxine; tolbutamide c; triiodothyronine; l-tryptophan; testosterone 3-glucosiduronic acid; ump c9h11n2o9p; uracil; urate c5h4n4o3; urea ch4n2o; Uridine 5'-triphosphate; l-valine; calciol; (+)-vitamin d3; omega hydroxy dodecanoate (n-c12:0); omega hydroxy tetradecanoate (n-c14:0); cholesterol ester; choline c5h14no; cholate c; 1-timnodnoyl-cholesterol, cholesterol-ester (20:5, delta 5,8,11,14,17); 1-gamma-linolenoyl-cholesterol, cholesterol-ester (18:3, delta 6, 9, 12); 7alpha,12alpha-dihydroxycholest-4-en-3-one; 17alpha-hydroxyprogesterone; 5alpha-androstane-3,17-dione; androst-4-ene-3,17-dione; n(1)-acetylspermidine; 2-hydroxyestradiol-17beta; cholic acid-24glucuronide, ca-24g; chenodeoxycholic acid-24glucuronide, cdca-24g; 5-s-glutathionyl-dopamine; 21-hydroxyallopregnanolone; (+-)-5-hydroxy-6e,8z,11z,14z,17z-eicosapentaenoic acid; 18r-hydroxy-5z,8z,11z,14z,16e-eicosapentaenoic acid; deoxycholic acid-3glucuronide, cda-3g; hyocholic acid-24glucuronide, hca-24g; hyocholic acid-6glucuronide, hca-6g; hyodeoxycholic acid-24glucuronide, hdca-24g; hyodeoxycholic acid-6glucuronide, hdca-6g; n-acetyl-d-galactosamine; hdl (high-density lipoprotein); hdl-remnant (high-density lipoprotein); pregnenolone sulfate; 3-Hydroxy-Adipate; 7z,10z-hexadecadienoic acid; 3-hydroxy butyryl carnitine; 3-hydroxydodecanoylcarnitine; 3-hydroxydecanoylcarnitine; 3-hydroxyhexadecanoylcarnitine; 3-hydroxy-tetradecanoyl carnitine; tiglyl carnitine; (e)-2-methylbut-2-enoyl carnitin; isovaleryl carnitine; (z,z,z)-7,10,13-hexadecatrienoic acid; trans-delta-2-heptadecanoic acid; trans,cis,cis-2,11,14-eicosatrienoic acid.